AGORA 1.03 Enterococcus cecorum DSM 20682 = ATCC 43198, a genome-scale metabolic model of Enterococcus cecorum DSM 20682 = ATCC 43198: subsystems with one or two reactions

Benzoate degradation
- 2-Hydroxymuconate ⇌ 4-Oxalocrotonate in the cytosol. 4-oxalocrotonate tautomerase, encoded by g.29600.CDS.2259.

Methane metabolism
- D-arabino-6-Phospho-hex-3-ulose ⇌ D-Fructose 6-phosphate in the cytosol. 6-phospho-3-hexuloisomerase, encoded by g.29600.CDS.1348.

beta-Alanine metabolism
- 4-Aminobutanal + Water + Nicotinamide adenine dinucleotide → 4-Aminobutanoate + 2 proton + Nicotinamide adenine dinucleotide - reduced in the cytosol. Aminobutyraldehyde Dehydrogenase (EC 1.2.1.-, 1.2.1.19, 1.2.1.3), encoded by g.29600.CDS.1115.
- L-aspartate(1-) + proton → beta-alanine + carbon dioxide in the cytosol. Aspartate 1-Decarboxylase (EC 4.1.1.11, 4.1.1.15), encoded by g.29600.CDS.1619.

Butanoate metabolism
- (S)-2-Acetolactate + proton → (R)-Acetoin + carbon dioxide in the cytosol. acetolactate decarboxylase (EC 4.1.1.5), encoded by g.29600.CDS.1121.
- (R)-Acetoin + Coenzyme A + Nicotinamide adenine dinucleotide ⇌ acetaldehyde + Acetyl-CoA + proton + Nicotinamide adenine dinucleotide - reduced in the cytosol. acetoin dehydrogenase complex, encoded by g.29600.CDS.1714 and g.29600.CDS.1244 and g.29600.CDS.1084 and g.29600.CDS.1062.

Ascorbate and aldarate metabolism
- L-ascorbate-6-phosphate + Water → 3-keto-L-gulonate-6-phosphate + proton in the cytosol. L-ascorbate 6-phosphate lactonase (EC 3.1.1, 3.1.1.-), encoded by g.29600.CDS.570.
- D-Galactarate → 5-Dehydro-4-deoxy-D-glucarate + Water in the cytosol. galactarate dehydratase (EC 4.2.1.42), encoded by g.29600.CDS.1979 or g.29600.CDS.2345.

Heme synthesis
- Coproporphyrinogen III + 2 proton + O2 → 2 carbon dioxide + 2 Water + Protoporphyrinogen IX in the cytosol. Coproporphyrinogen Oxidase (O2 Required) (EC 1.3.3.3), encoded by g.29600.CDS.2162.
- Fe2+ + Protoporphyrin → 2 proton + Protoheme in the cytosol. Ferrochelatase, Cytosol, encoded by g.29600.CDS.148.

Nucleotide sugar metabolism
- dTTP + D-Glucose 1-phosphate + proton → dTDP-glucose(2-) + Diphosphate in the cytosol. Glucose-1-Phosphate Thymidylyltransferase (EC 2.7.7.24), encoded by g.29600.CDS.2344.
- dTDP-glucose(2-) → dTDP-4-dehydro-6-deoxy-alpha-D-glucose(2-) + Water in the cytosol. DTDPglucose 4, 6-Dehydratase (EC 4.2.1.46), encoded by g.29600.CDS.2345 or g.29600.CDS.1979.

tRNA Charging
- ATP + L-glutamate(1-) + tRNA (Glu) → AMP + L-Glutamyl-tRNA(Glu) + Diphosphate in the cytosol. Glutamyl-tRNA synthetase (EC 6.1.1, 6.1.1.17, 6.1.1.24), encoded by g.29600.CDS.329.

Biosynthesis of siderophore group nonribosomal peptides
- Water + Isochorismate → 2,3-Dihydro-2,3-dihydroxybenzoate + pyruvate in the cytosol. isochorismatase (EC 3.3.2.1), encoded by g.29600.CDS.1660.

Taurine and hypotaurine metabolism
- L-cysteate(1-) + proton → carbon dioxide + Taurine in the cytosol. 3-Sulfoalanine Carboxy-Lyase (EC 4.1.1.15, 4.1.1.29), encoded by g.29600.CDS.1619.

O-Glycan degradation
- GT1b + Water → N-acetylneuraminate + GD1b in the cytosol. Sialidase, Cytosol (Neu2), encoded by g.29600.CDS.210 or g.29600.CDS.246.

Nitrogen metabolism
- proton + Nicotinamide adenine dinucleotide phosphate - reduced + Nitrate → Water + Nicotinamide adenine dinucleotide phosphate + Nitrite in the cytosol. nitrate reductase NADPH, encoded by g.29600.CDS.1042.

Oxidative phosphorylation
- Water + Diphosphate → proton + 2 hydrogenphosphate in the cytosol. Inorganic Diphosphatase (EC 3.6.1.1), encoded by g.29600.CDS.2263.

Miscellaneous
- Water + triphosphate(5-) → proton + hydrogenphosphate + Diphosphate in the cytosol. Inorganic Triphosphatase (EC 3.6.1.25), no gene assigned.

Vitamin A metabolism
- Nicotinamide adenine dinucleotide + All-trans-Retinol ⇌ proton + Nicotinamide adenine dinucleotide - reduced + All-trans-Retinal in the cytosol. Retinol Dehydrogenase (All-Trans) (EC 1.1.1.1, 1.1.1.105), encoded by g.29600.CDS.1850 or g.29600.CDS.1930.

Lipoate metabolism
- ATP + Lipoate ⇌ lipoyl-AMP(1-) + Diphosphate in the cytosol. RE1944 (EC 2.7.7.63, 6.3.1.20), encoded by g.29600.CDS.1690 or g.29600.CDS.904 or g.29600.CDS.1375 or g.29600.CDS.1352.

Carbon fixation in photosynthetic organisms
- Water + Sedoheptulose 1,7-bisphosphate → hydrogenphosphate + Sedoheptulose 7-phosphate in the cytosol. Sedoheptulose 1,7-bisphosphate 1-phosphohydrolase, encoded by g.29600.CDS.1863 or g.29600.CDS.767.

Selenoamino acid metabolism
- Water + Se-Adenosylselenohomocysteine → Adenosine + Selenohomocysteine in the cytosol. Se-Adenosylselenohomocysteine Hydrolase (EC 3.3.1.1), encoded by g.29600.CDS.1660.

ROS detoxification
- 2 proton + 2 superoxide → Hydrogen peroxide + O2 in the cytosol. Superoxide Dismutase (EC 1.15.1.1), encoded by g.29600.CDS.1399.
- Hydrogen peroxide + Reduced thioredoxin → 2 Water + Oxidized thioredoxin in the cytosol. hydrogen peroxide reductase (thioredoxin) (EC 1.11.1.15, 1.11.1.16), encoded by g.29600.CDS.2304 or g.29600.CDS.1384.

Steroid metabolism
- 3beta-hydroxyandrost-5-en-17-one 3-sulfate(1-) + Water → 3beta-hydroxyandrost-5-en-17-one + proton + sulfate in the cytosol. Steryl-Sulfatase (EC 3.1.6.2), encoded by g.29600.CDS.812.

Sulfur metabolism
- proton + Nicotinamide adenine dinucleotide phosphate - reduced + Oxidized thioredoxin ⇌ Nicotinamide adenine dinucleotide phosphate + Reduced thioredoxin in the cytosol. Thioredoxin reductase (EC 1.8.1.9), encoded by g.29600.CDS.698 or g.29600.CDS.1773.
- 2 Reduced glutathione + thiosulfate(2-) ⇌ Oxidized glutathione + Hydrogen sulfide + Sulfite in the cytosol. Thiosulfate thiol sulfurtransferase, encoded by g.29600.CDS.1467 or g.29600.CDS.52.

CoA catabolism
- N-[(R)-pantothenoyl]-L-cysteinate + ATP ⇌ N-((R)-4-Phosphopantothenoyl)-L-cysteine + ADP + proton in the cytosol. ATP:Pantothenate 4-Phosphotransferase (EC 2.7.1.33), encoded by g.29600.CDS.384.

Bile acid synthesis
- Nicotinamide adenine dinucleotide + 5beta-cholestane-3alpha,7alpha,26-triol ⇌ proton + Nicotinamide adenine dinucleotide - reduced + 3alpha,7alpha-dihydroxy-5beta-cholestan-26-al in the cytosol. Alcohol Dehydrogenase Bile Acid Biosynthesis, encoded by g.29600.CDS.1850 or g.29600.CDS.1930.